AGORA2 Enterococcus faecalis str Symbioflor 1: N-glycan degradation
Organism: Enterococcus faecalis str Symbioflor 1
5 reactions and 8 genes.

1. CMP-N-acetylneuraminate:alpha-N-acetylneuraminyl-2,3-beta-D-galactoside alpha-2,8-N-acetylneuraminyltransferase
   CMP-N-acetyl-beta-neuraminate(2-) + alpha-N-acetylneuraminosyl-(2->3)-beta-D-galactosyl-(1->4)-beta-D-glucosylceramide(1-) ⇌ CMP + GD3 + H+  (cytosol)
   Genes: EFS1_RS04180

2. CMP-N-acetylneuraminate:alpha-N-acetylneuraminyl-2,3-beta-D-galactoside alpha-2,8-N-acetylneuraminyltransferase
   alpha-N-Acetylneuraminyl-2,3-beta-D-galactosyl-R + CMP-N-acetyl-beta-neuraminate(2-) ⇌ alpha-N-Acetylneuraminyl-2,8-alpha-N-acetylneuraminyl-2,3-beta-D- galactosyl-R + CMP + H+  (cytosol)
   Genes: EFS1_RS04180

3. Acylneuraminyl hydrolase
   N-acetylneuraminate + GT1b ⇌ GQ1 + H2O  (cytosol)
   Genes: EFS1_RS05525 or EFS1_RS07050 or EFS1_RS05550 or EFS1_RS04380 or WP_002388949.1

4. Acylneuraminyl hydrolase
   N-acetylneuraminate + D-galactosyl-N-acylsphingosine + H+ ⇌ N-Acetylneuraminyl-Galactosylceramide + H2O  (cytosol)
   Genes: EFS1_RS05550 or EFS1_RS07050 or EFS1_RS05525 or WP_002388949.1 or EFS1_RS04380

5. D-Galactosyl-N-acetyl-D-galactosaminyl-(N-acetylneuraminyl)-D- galactosyl-D-glucosylceramide galactohydrolase
   ganglioside GM1 + H2O ⇌ N-Acetyl-D-galactosaminyl-1,4-beta-N-acetylneuraminyl-2,3-alpha-D- galactosyl-1,4-beta-D-glucosylceramide + D-Galactose  (cytosol)
   Genes: WP_002389301.1 or EFS1_RS08315

Genes: EFS1_RS04180, EFS1_RS05525, EFS1_RS07050, EFS1_RS05550, EFS1_RS04380, WP_002388949.1, WP_002389301.1, EFS1_RS08315